GCA_003315195.1 (dienerlab/2026_strain_course): succinate fermentation to butanoate
Organism: an organism or community that the file does not name
8 reactions and 2 genes.

reaction | equation | compartment | EC | gene rule | PMID
rxn01056_c0: lactoyl-CoA:propanoate CoA-transferase | Propionate + Lactoyl-CoA <=> H+ + L-Lactate + Propionyl-CoA | cytosol | 2.8.3.1, 2.8.3.8 | QNRV01000015_1_21 or QNRV01000003_1_64 | -
rxn00677_c0: Acetyl-CoA:propanoate CoA-transferase | Acetyl-CoA + Propionate <=> Acetate + Propionyl-CoA | cytosol | 2.8.3.1, 2.8.3.8 | QNRV01000015_1_21 or QNRV01000003_1_64 | -
rxn00875_c0: Butanoyl-CoA:acetate CoA-transferase | Acetate + Butyryl-CoA <=> Acetyl-CoA + Butyrate | cytosol | 2.8.3.1, 2.8.3.8 | QNRV01000015_1_21 | -
rxn00990_c0: Acetoacetyl-CoA:acetate CoA-transferase | Acetate + Acetoacetyl-CoA <=> Acetyl-CoA + Acetoacetate | cytosol | 2.8.3.1, 2.8.3.8 | QNRV01000015_1_21 | -
rxn03798_c0: rxn03798 | Acetate + Lactoyl-CoA <=> H+ + Acetyl-CoA + L-Lactate | cytosol | 2.8.3.1, 2.8.3.8 | QNRV01000015_1_21 or QNRV01000003_1_64 | -
rxn07623_c0: 3-hydroxy-5-oxohexanoyl-CoA:acetate CoA-transferase | H+ + Acetyl-CoA + 3-Hydroxy-5-oxohexanoate <=> Acetate + 3-Hydroxy-5-oxohexanoyl-CoA | cytosol | 2.8.3.1, 2.8.3.8 | QNRV01000015_1_21 | -
rxn05833_c0: Acyl-CoA:acetate CoA-transferase | Acetate + Acyl-CoA => H+ + Acetyl-CoA + Alkanate | cytosol | 2.8.3.1, 2.8.3.8 | QNRV01000015_1_21 | -
rxn08733_c0: Acetyl-CoA:hexanoate-CoA transferase | Acetyl-CoA + Hexanoate <=> Acetate + Hexanoyl-CoA | cytosol | 2.8.3.1, 2.8.3.8 | QNRV01000015_1_21 | -

Genes: QNRV01000015_1_21, QNRV01000003_1_64